bja00040 in an organism or community that the file does not name
Subsystem of temp_beforeGIMME (diCenzo-Lab/011_2023_Soybean_FBA), a genome-scale metabolic model of an organism or community that the file does not name. It holds 10 reactions and 7 genes.
The model file names no subsystems; reactions are grouped by the subsystem or pathway that their identifiers have in BiGG, VMH, KEGG or MetaCyc, so a group may be only a fragment of its pathway.

1. Bacteroid_ARAI
   Bacteroid_arab__L -> Bacteroid_rbl__L  (cytosol)

2. Bacteroid_RBK_L1
   Bacteroid_atp + Bacteroid_rbl__L -> Bacteroid_adp + Bacteroid_h + Bacteroid_ru5p__L  (cytosol)

3. Bacteroid_EDA
   Bacteroid_2ddg6p + Bacteroid_h -> Bacteroid_g3p + Bacteroid_pyr  (cytosol)
   Genes: Bacteroid_blr3923

4. Bacteroid_RBP4E
   Bacteroid_ru5p__L -> Bacteroid_xu5p__D  (cytosol)

5. Bacteroid_GUI1
   Bacteroid_glcur -> Bacteroid_fruur  (cytosol)

6. Bacteroid_MANAO
   Bacteroid_mana + Bacteroid_nad -> Bacteroid_fruur + Bacteroid_h + Bacteroid_nadh  (cytosol)
   Genes: Bacteroid_blr6836

7. Bacteroid_MNNH
   Bacteroid_mana -> Bacteroid_2ddglcn + Bacteroid_h2o  (cytosol)
   Genes: Bacteroid_bll6830

8. Bacteroid_DDGLK
   Bacteroid_2ddglcn + Bacteroid_atp -> Bacteroid_2ddg6p + Bacteroid_adp + Bacteroid_h  (cytosol)
   Genes: Bacteroid_blr3922

9. Bacteroid_XYLI1
   Bacteroid_xyl__D -> Bacteroid_xylu__D  (cytosol)
   Genes: Bacteroid_blr1120

10. Bacteroid_XYLK
   Bacteroid_atp + Bacteroid_xylu__D -> Bacteroid_adp + Bacteroid_h + Bacteroid_xu5p__D  (cytosol)
   Genes: Bacteroid_bll5785 or Bacteroid_blr1119